# Cardiolipin Biosynthesis CL(8:0/11:0/14:0/i-20:0) (SMP0304582)

Organism: Mus musculus
Category: Metabolite Pathway / Metabolic

## Reactions among these elements
1. Dihydroxyacetone phosphate + NADH => Glycerol 3-phosphate + NAD; catalysed by Glycerol-3-phosphate dehydrogenase [NAD(+)], cytoplasmic (Gpd1)
2. Octanoyl-CoA + Glycerol 3-phosphate => Coenzyme A + LysoPA(8:0/0:0); catalysed by Glycerol-3-phosphate acyltransferase (Gpam)

## Proteins
Glycerol-3-phosphate dehydrogenase [NAD(+)], cytoplasmic (Gpd1, P13707); Glycerol-3-phosphate dehydrogenase [NAD(+)], cytoplasmic (Gpd1, Q5DTS5); 1-Acyl-sn-glycerol-3-phosphate acyltransferase epsilon (Agpat5, Q9D1E8); 1-acyl-sn-glycerol-3-phosphate acyltransferase epsilon (Agpat5, Q8CGN6); Phosphatidate cytidylyltransferase 2 (Cds2, Q99L43); Phosphatidate cytidylyltransferase 2 (Cds2, Q6NSU1); CDP-diacylglycerol--glycerol-3-phosphate 3-phosphatidyltransferase, mitochondrial (Pgs1, Q8BHF7); CDP-diacylglycerol--glycerol-3-phosphate 3-phosphatidyltransferase, mitochondrial (Pgs1, Q8R4R7); Phosphatidylglycerophosphatase and protein-tyrosine phosphatase 1 (Ptpmt1, Q66GT5); Phosphatidylglycerophosphatase and protein-tyrosine phosphatase 1 (Ptpmt1, Q9D622); Glycerol-3-phosphate acyltransferase; Cardiolipin synthase

## Genes in the diagram
Gpam, Crls1

## Metabolites
Coenzyme A; Cytidine monophosphate; Cytidine triphosphate; Dihydroxyacetone phosphate; Glycerol 3-phosphate; Hydrogen Ion; LysoPA(8:0/0:0); NAD; NADH; Octanoyl-CoA; PG(16:0/16:0); Phosphate; Pyrophosphate; Undecanoyl-CoA; Water

## Description
Cardiolipin (CL) is an important component of the inner mitochondrial membrane where it constitutes about 20% of the total lipid composition. It is essential for the optimal function of numerous enzymes that are involved in mitochondrial energy metabolism (Wikipedia). Cardiolipin biosynthesis occurs mainly in the mitochondria, but there also exists an alternative synthesis route for CDP-diacylglycerol that takes place in the endoplasmic reticulum. This second route may supplement this pathway. All membrane-localized enzymes are coloured dark green in the image. First, dihydroxyacetone phosphate (or glycerone phosphate) from glycolysis is used by the cytosolic enzyme glycerol-3-phosphate dehydrogenase [NAD(+)] to synthesize sn-glycerol 3-phosphate. Second, the mitochondrial outer membrane enzyme glycerol-3-phosphate acyltransferase esterifies an acyl-group to the sn-1 position of sn-glycerol 3-phosphate to form 1-acyl-sn-glycerol 3-phosphate (lysophosphatidic acid or LPA). Third, the enzyme 1-acyl-sn-glycerol-3-phosphate acyltransferase converts LPA into phosphatidic acid (PA or 1,2-diacyl-sn-glycerol 3-phosphate) by esterifying an acyl-group to the sn-2 position of the glycerol backbone. PA is then transferred to the inner mitochondrial membrane to continue cardiolipin synthesis. Fourth, magnesium-dependent phosphatidate cytidylyltransferase catalyzes the conversion of PA into CDP-diacylglycerol. Fifth, CDP-diacylglycerol--glycerol-3-phosphate 3-phosphatidyltransferase synthesizes phosphatidylglycerophosphate (PGP). Sixth, phosphatidylglycerophosphatase and protein-tyrosine phosphatase dephosphorylates PGP to form phosphatidylglycerol (PG). Last, cardiolipin synthase catalyzes the synthesis of cardiolipin by transferring a phosphatidyl group from a second CDP-diacylglycerol to PG. It requires a divalent metal cation cofactor.

## References
PMID 3027100, PMID 3755721, PMID 3015943, PMID 1721057, PMID 16682971, PMID 16141072